One subsystem of AGORA2 Clostridioides difficile 002 P50 2011, a genome-scale metabolic model of Clostridioides difficile 002 P50 2011, version 2.01: 13 reactions and 29 genes.

1. Lysine biosynthesis AAA pathway 2/AcetylCoA to Lysine
   N2-Acetyl-L-aminoadipyl-delta-phosphate + NADPH → N2-Acetyl-L-aminoadipate semialdehyde + NADP+ + phosphate  (cytosol)
   Genes: WP_003428055.1 or HMPREF1122_RS11340

2. N2-(D-1-carboxylethyl)-L-lysine:NADP+ oxidoreductase (L-lysine-forming)
   H2O + Lysopine + NADP+ ⇌ H+ + L-lysine + NADPH + Pyruvate  (cytosol)
   Genes: HMPREF1122_RS12965 or WP_003427433.1 or WP_003432380.1 or HMPREF1122_RS11755

3. Lysine 2,3-aminomutase (EC 5.4.3.2)
   L-lysine ⇌ (3S)-3,6-Diaminohexanoate  (cytosol)
   Genes: HMPREF1122_RS02400

4. lysine decarboxylase, EC 4.1.1.18
   H+ + L-lysine → 1,5-Diaminopentane + CO2  (cytosol)
   Genes: HMPREF1122_RS10940 or WP_003427634.1 or WP_004453555.1

5. 4-hydroxy-tetrahydrodipicolinate synthase
   L-Aspartate 4-semialdehyde + Pyruvate ⇌ 4-hydroxy-tetrahydrodipicolinate + H2O + H+  (cytosol)
   Genes: 997827.4.1458.peg or 997827.4.1460.peg or 997827.4.2343.peg or 997827.4.2449.peg

6. 4-hydroxy-tetrahydrodipicolinate reductase
   4-hydroxy-tetrahydrodipicolinate + H+ + NADH ⇌ H2O + NAD+ + 2,3,4,5-Tetrahydrodipicolinate  (cytosol)
   Genes: 997827.4.1461.peg or 997827.4.1464.peg

7. L,L-diaminopimelate aminotransferase (irreversible)
   L-glutamate + H2O + H+ + 2,3,4,5-Tetrahydrodipicolinate → LL-2,6-Diaminoheptanedioate + 2-Oxoglutarate  (cytosol)
   Genes: 997827.4.1462.peg

8. diaminopimelate epimerase, EC 5.1.1.7
   LL-2,6-Diaminoheptanedioate ⇌ meso-2,6-Diaminoheptanedioate  (cytosol)
   Genes: WP_004453773.1 or HMPREF1122_RS00050 or WP_021376099.1

9. Acetyl-L,L-diaminopimelate aminotransferase, EC 2.6.1.-
   2-Oxoglutarate + N6-Acetyl-LL-2,6-diaminoheptanedioate ⇌ N Acetyl L 2 amino 6 oxopimelate + L-glutamate  (cytosol)
   Genes: 997827.4.1456.peg or 997827.4.194.peg or 997827.4.2174.peg or 997827.4.2528.peg or 997827.4.743.peg

10. homocitrate synthase, EC 2.3.3.14
   Acetyl-CoA + 2-Oxoglutarate + H2O → CoA + H+ + Homocitrate  (cytosol)
   Genes: WP_004453634.1 or HMPREF1122_RS10670

11. 2,3,4,5-Tetrahydrodipicolinate:NAD+ oxidoreductase
   NAD+ + 2,3,4,5-Tetrahydrodipicolinate ⇌ 2,3-Dihydrodipicolinate + H+ + NADH  (cytosol)
   Genes: WP_003426239.1

12. dihydrodipicolinate reductase (NADPH), EC 1.3.1.26
   2,3-Dihydrodipicolinate + H+ + NADPH → NADP+ + 2,3,4,5-Tetrahydrodipicolinate  (cytosol)
   Genes: WP_003426239.1

13. N-acetyl-L,L-diaminopimelate deacetylase irreversible
   H2O + N6-Acetyl-LL-2,6-diaminoheptanedioate → LL-2,6-Diaminoheptanedioate + Acetate  (cytosol)
   Genes: 997827.4.3764_17.peg

Subsystem: Lysine metabolism